Cardiolipin Biosynthesis CL(12:0/22:1(11Z)/12:0/22:1(11Z)) (SMP0007198, PW008056)

Organism: Saccharomyces cerevisiae
Category: Metabolite Pathway / Metabolic

Summary:
The biosynthesis of cardiolipin (CL) begins in the endoplasmic reticulum. Glycerone phosphate interacts with an NADPH resulting in the release of NADP and glycerol 3-phosphate. Glycerol 3-phosphate reacts with glycerol-3-phosphate O-acyltransferase resulting in the release of 1-acyl-sn-glycerol 3-phosphate (lysophosphatidic acid or LysoPA). The resulting compound reacts with an acyl-CoA via lysophosphatidate acyltransferase, resulting in the release of a phosphatidic acid (PA or 1,2-diacyl-sn-glycerol 3-phosphate). Phosphatidic acid is transported to the mitochondrial outer membrane. Once in, it gets transported into the mitochondrial inner membrane. The phosphatidic acid reacts with cytidine triphosphate through a phosphatidate cytidyltransferase resulting in the release of a CDP-diacylglycerol (CDP-DG). The resulting compound reacts with a glycerol 3-phosphate through a CDP-diacylglycerol-glycerol-3-phosphate 3-phosphatidyltransferase resulting in the release of cytidine monophosphate and phosphatidylglycerophosphate (PGP). PGP reacts with phosphatidylglycerophosphatase GEP4 resulting in the release of phosphatidylglycerol (PG). PG reacts with a CDP-DG through a cardiolipin synthase resulting in the release of CL and cytidine monophosphate. Cardiolipin remodelling begins with the removal of an acyl chain to form 1-monolysocardiolipin (1-MLCL) via the lipase Cld1p. This is followed by the enzyme Taz1p transferring an acyl chain from a phospholipid (e.g. phosphatidylcholine) to reform cardiolipin.

Steps:
1. Hydrogen Ion + Glycerone phosphate + NADPH => NADP + Glycerol 3-phosphate
2. (2E)-Hexadecenoyl-CoA + Glycerol 3-phosphate => Coenzyme A + 1-palmitoylglycerol 3-phosphate; catalysed by Glycerol-3-phosphate O-acyltransferase (GPT2, SCT1)
3. Palmityl-CoA + 1-palmitoylglycerol 3-phosphate => Coenzyme A + PA(12:0/22:1(11Z)); catalysed by oleoyl-CoA: lysophosphatidate acyltransferase (LOA1, ALE1, TGL4, SLC1, TGL5)
4. Transport: PA(12:0/22:1(11Z)) [Mitochondrial Outer Membrane] => PA(12:0/22:1(11Z)) [Inner Membrane]; transporter: Ups1/Mdm35p heterodimer (UPS1, MDM35)
5. Transport: PA(12:0/22:1(11Z)) [Endoplasmic Reticulum] => PA(12:0/22:1(11Z)) [Mitochondrial Outer Membrane]; transporter: ERMES COMPLEX (MMM1, MDM12, MDM10, MDM34)
6. Cytidine triphosphate + Hydrogen Ion + PA(12:0/22:1(11Z)) => Pyrophosphate + CDP-DG(16:0/16:0); catalysed by Phosphatidate cytidylyltransferase (CDS1, TAM41); EC 2.7.7.41
7. Glycerol 3-phosphate + CDP-DG(16:0/16:0) => Cytidine monophosphate + PGP(12:0/22:1(11Z)) + Hydrogen Ion; catalysed by CDP-diacylglycerol--glycerol-3-phosphate 3-phosphatidyltransferase (PGS1); EC 2.7.8.5
8. Water + PGP(12:0/22:1(11Z)) => PG(12:0/22:1(11Z)) + Phosphate; catalysed by Phosphatidylglycerophosphatase GEP4, mitochondrial (GEP4); EC 3.1.3.27
9. PG(12:0/22:1(11Z)) + CDP-DG(16:0/16:0) => Cytidine monophosphate + Hydrogen Ion + CL(12:0/22:1(11Z)/12:0/22:1(11Z)); catalysed by Cardiolipin synthase (CMP-forming) (CRD1); EC 2.7.8.41
10. CL(12:0/22:1(11Z)/12:0/22:1(11Z)) => CL(12:0/22:1(11Z)/12:0/22:1(11Z)) (the change is not specified)
11. CL(12:0/22:1(11Z)/12:0/22:1(11Z)) => 1-MLCL(0:0/16:0/16:0/16:0); catalysed by lipase Cldp1 (CENPK1137D_3078)
12. 1-MLCL(0:0/16:0/16:0/16:0) => 2-MLCL(16:0/16:0/16:0/0:0)
13. 2-MLCL(16:0/16:0/16:0/0:0) => 2-MLCL(16:0/16:0/16:0/0:0) (the change is not specified)
14. 2-MLCL(16:0/16:0/16:0/0:0) => CL(12:0/22:1(11Z)/12:0/22:1(11Z)); catalysed by transacylase Taz1p (CENPK1137D_1833)

Proteins:
Glycerol-3-phosphate O-acyltransferase 2 (GPT2, P36148); Glycerol-3-phosphate O-acyltransferase 1 (SCT1, P32784); acyl-CoA:lyso-phospholipid acyltransferase (ALE1, Q08548); Probable 1-acyl-sn-glycerol-3-phosphate acyltransferase (SLC1, P33333); Lipase 4 (TGL4, P36165); Lysophosphatidic acid:oleoyl-CoA acyltransferase 1 (LOA1, Q06508); Lipase 5 (TGL5, Q12043); CDP-diacylglycerol--glycerol-3-phosphate 3-phosphatidyltransferase (PGS1, P25578); Phosphatidate cytidylyltransferase, mitochondrial (TAM41, P53230); Phosphatidylglycerophosphatase GEP4, mitochondrial (GEP4, P38812); Protein UPS1, mitochondrial (UPS1, Q05776); Mitochondrial distribution and morphology protein 34 (MDM34, P53083); Phosphatidate cytidylyltransferase (CDS1, P38221); Mitochondrial distribution and morphology protein 35 (MDM35, O60200); Maintenance of mitochondrial morphology protein 1 (MMM1, P41800); Mitochondrial distribution and morphology protein 10 (MDM10, P18409); Mitochondrial distribution and morphology protein 12 (MDM12, Q92328); Cardiolipin synthase (CMP-forming) (CRD1, Q07560); lipase Cldp1 (CENPK1137D_3078, N1P9W4); transacylase Taz1p (CENPK1137D_1833, N1NWI7)

Metabolites:
(2E)-Hexadecenoyl-CoA; 1-MLCL(0:0/16:0/16:0/16:0); 1-palmitoylglycerol 3-phosphate; 2-MLCL(16:0/16:0/16:0/0:0); CDP-DG(16:0/16:0); CL(12:0/22:1(11Z)/12:0/22:1(11Z)); Coenzyme A; Cytidine monophosphate; Cytidine triphosphate; Glycerol 3-phosphate; Glycerone phosphate; Hydrogen Ion; NADP; NADPH; PA(12:0/22:1(11Z)); PG(12:0/22:1(11Z)); PGP(12:0/22:1(11Z)); Palmityl-CoA; Phosphate; Pyrophosphate; Water

References:
PMID 8196651, PMID 7961476, PMID 15210723, PMID 7476212, PMID 8789261, PMID 9169874, PMID 11544256, PMID 8196765, PMID 24374639, PMID 7608137, PMID 1332308, PMID 8972579, PMID 8203164